Path2Models BMID000000140690: Aflatoxin biosynthesis
Organism: Planctomyces limnophilus (strain ATCC 43296 / DSM 3776 / IFAM 1008 / 290)
1 reaction and 4 genes.
The model assigns no subsystems; reactions are grouped by the KEGG pathway of their KEGG reaction, so a group may be only a fragment of its pathway. Arrows are two-way because the pipeline did not curate directions.

1. Acetyl-CoA:carbon-dioxide ligase (ADP-forming), EC 6.4.1.2
   H(+) + malonyl-CoA(5-) + ADP + phosphate <-> acetyl-CoA(4-) + ATP + bicarbonate  (intracellular)
   Genes: Plim_0063 or Plim_0064 or Plim_0650 or Plim_2174